A KEGG organism pathway
Organism: Streptococcus intermedius B196 (Prokaryotes > Bacteria > Bacilli > Streptococcus)
Genes are placed on KEGG's reference pathway by orthology. The organism may not use every step.

Reaction sequence 1:
1) Acetyl-CoA <=> Acetyl phosphate. Acetyl-CoA + Orthophosphate <=> CoA + Acetyl phosphate (R00230, EC 2.3.1.8). Catalysed by phosphate acetyltransferase: pta (SIR_0570).
2) Acetyl phosphate <=> Acetate. ATP + Acetate <=> ADP + Acetyl phosphate (R00315, EC 2.7.2.1). Catalysed by acetate kinase: ackA (SIR_1661).

Further reactions:
* Acetyl-CoA => Malonyl-CoA. ATP + Acetyl-CoA + HCO3- <=> ADP + Orthophosphate + Malonyl-CoA (R00742, EC 6.4.1.2). Catalysed by acetyl-CoA carboxylase, biotin carboxylase subunit: accC (SIR_1433); acetyl-CoA carboxylase carboxyl transferase subunit alpha: accA (SIR_1431); acetyl-CoA carboxylase carboxyl transferase subunit beta: accD (SIR_1432); acetyl-CoA carboxylase biotin carboxyl carrier protein: accB (SIR_1435).
* Pyruvate => Phosphoenolpyruvate. ATP + Pyruvate + Orthophosphate <=> AMP + Phosphoenolpyruvate + Diphosphate (R00206, EC 2.7.9.1). Catalysed by pyruvate, orthophosphate dikinase: ppdK (SIR_0920).
* Phosphoenolpyruvate => Oxaloacetate. Orthophosphate + Oxaloacetate <=> H2O + Phosphoenolpyruvate + CO2 (R00345, EC 4.1.1.31). Catalysed by phosphoenolpyruvate carboxylase: ppc (SIR_1030).
* Formate + Tetrahydrofolate => 10-Formyltetrahydrofolate. Tetrahydrofolate + Formate + ATP <=> ADP + Orthophosphate + 10-Formyltetrahydrofolate (R00943, EC 6.3.4.3). Catalysed by formate--tetrahydrofolate ligase: fhs (SIR_0579).
* 10-Formyltetrahydrofolate => 5,10-Methenyltetrahydrofolate. 5,10-Methenyltetrahydrofolate + H2O <=> 10-Formyltetrahydrofolate + H+ (R01655, EC 3.5.4.9). Catalysed by methylenetetrahydrofolate dehydrogenase (NADP+) / methenyltetrahydrofolate cyclohydrolase: folD (SIR_0403).
* 5,10-Methenyltetrahydrofolate => 5,10-Methylenetetrahydrofolate. 5,10-Methylenetetrahydrofolate + NADP+ <=> 5,10-Methenyltetrahydrofolate + NADPH (R01220, EC 1.5.1.5). Catalysed by methylenetetrahydrofolate dehydrogenase (NADP+) / methenyltetrahydrofolate cyclohydrolase: folD.

The pathway described above: Carbon fixation pathways in prokaryotes - Streptococcus intermedius B196
KEGG pathway sib00720
Class: Metabolism > Energy metabolism

Carbon fixation is an important pathway for autotrophs living in various environments. Plants and cyanobacteria fix CO2 as organic compounds using solar energy mainly by the reductive pentose phosphate cycle (also called Calvin cycle, Calvin-Benson cycle, or Calvin-Benson-Bassham cycle). There are, at least, five additional carbon fixation pathways known to exist in autotrophic bacteria and archaea, which differ in reducing compounds, energy source, and oxygen sensitivity of enzymes. (i) The reductive citric acid cycle (Arnon-Buchanan cycle) is found in microaerophiles and anaerobes, such as green sulfur bacteria. In one complete turn of this cycle, four molecules of CO2 are fixed by the enzymes that are sensitive to oxygen, resulting in the production of one molecule of oxaloacetate, which is itself an intermediate of the cycle. (ii) The reductive acetyl-CoA pathway (Wood-Ljungdahl pathway) is found in strictly anaerobic bacteria and archaea (Proteobacteria, Planctomycetes, Spirochaetes, and Euryarchaeota), some of which are methane-forming. A bifunctional enzyme, carbon monoxide dehydrogenase/acetyl-CoA synthase, catalyzes the reactions from CO2 to CO and from CO2 to a methyl group, and then to generate acetyl-CoA. (iii) The 3-hydroxypropionate bicycle is found in some green non-sulphur bacteria of the family Chloroflexaceae. In one complete turn of this bicycle, three molecules of bicarbonate are converted into one molecule of pyruvate. In addition, this bicycle provides the secondary benefit of useful intermediates for biosynthesis: acetyl-CoA, glyoxylate, and succinyl-CoA. (iv) The hydroxypropionate-hydroxybutyrate cycle is found in aerobic Crenarchaeota, Acidianus, Metallosphaera, and Sulfolobales. Some of the intermediates and the carboxylation reactions are the same as in the 3-hydroxypropionate bicycle. One complete turn of this cycle generates two molecules of acetyl-CoA, one of which is reutilized in the the cycle and the other is removed for cell material biosynthesis. (v) The dicarboxylate-hydroxybutyrate cycle was named after its intermediates: succinate (a kind of dicarboxylate) and hydroxybutyrate. This cycle has been found only in Ignicoccus hospitals, a strictly anaerobic hyperthermophilic archaea. Recent genome study suggests that this cycle may exist in Desulfurococcales (to which Ignicoccus belongs) and Thermoproteales (a taxon close to the origin of archaea). The first half of the cycle, from acetyl-CoA to succinate-CoA, corresponds to the reductive citric acid cycle and the latter half of the cycle, from succinate-CoA to two molecules of acetyl-CoA, corresponds to the hydroxypropionate-hydroxybutyrate cycle.

Modules complete in this genome:
* Phosphate acetyltransferase-acetate kinase pathway, acetyl-CoA => acetate (M00579)
